Nitrogen cycle - Mycobacteroides immunogenum
KEGG pathway miz01310
Organism: Mycobacteroides immunogenum (Prokaryotes > Bacteria > Actinomycetota > Mycobacteroides)
Projected from a reference pathway through KEGG orthologs, so not all of it need apply to this organism.
Class: Pathway map

This map is essentially the same as map00910 Nitrogen metabolism, but an emphasis here is how chemical compounds are transformed as a biogeochemical cycle and how different microorganisms are involved in specific transformation processes represented by KEGG module M numbers. They include: nitrogen fixation of converting atmospheric nitrogen to ammonia by diazotrophs, such as Rhizobium and Klebsiella, nitrification or oxidation of ammonia to nitrite and nitrate by denitrifying bacteria, such as Nitrosospira, denitrification or reduction of nitrate ultimately to molecular nitrogen by denitrifying bacteria, such as Pseudomonas, dissimilatory nitrate reduction from nitrate to ammonia by many bacteria including Enterobacteria, and annamox or anaerobic ammonium oxidation for conversion of nitrite and ammonium ion directly to molecular nitrogen by certain Planctomycetota. In the nitrogen cycle, eukaryotes are involved only in the energy-consuming assimilatory nitrate reduction. More details of organism groups responsible for each transformation step can be viewed from Taxonomy mapping.

Reactions:
- Nitrite => Ammonia. Ammonia + 3 NAD+ + 2 H2O <=> Nitrite + 3 NADH + 3 H+ (R00787, EC 1.7.1.15). Catalysed by nitrite reductase (NADH) large subunit: BAB75_20155; nitrite reductase (NADH) small subunit: BAB75_20150.
